A KEGG organism pathway
Organism: Chlamydia psittaci NJ1 (Prokaryotes > Bacteria > Chlamydiota > Chlamydia)
Derived from the reference map by orthology, which does not show that the pathway is active here.

Interactions and regulation (reference wiring, genes placed by orthology)
  ptsP activates B712_0362 [ptsH] by phosphorylation.
  Nitrogen is linked to B712_0378 [ptsN]/B712_0379 [ptsN] (relation type not given).

Genes
  ptsP (B712_0363): phosphoenolpyruvate-protein phosphotransferase [K08483; EC 2.7.3.9]
  B712_0362: phosphocarrier, HPr family protein [K02784]
  B712_0378: phosphoenolpyruvate-dependent sugar phosphotransferase system, EIIA 2 family protein [K02806; EC 2.7.1.-]
  B712_0379: DNA binding, excisionase family domain protein [K02806; EC 2.7.1.-]

The pathway described above: Phosphotransferase system (PTS) - Chlamydia psittaci NJ1
KEGG pathway cpsn02060
Class: Environmental Information Processing > Membrane transport

The phosphoenolpyruvate (PEP)-dependent phosphotransferase system (PTS) is a major mechanism used by bacteria for uptake of carbohydrates, particularly hexoses, hexitols, and disaccharides, where the source of energy is from PEP. The PTS consists of two general components, enzyme I (EI) and histidine phosphocarrier protein (HPr), and of membrane-bound sugar specific permeases (enzymes II). Each enzyme II (EII) complex consists of one or two hydrophobic integral membrane domains (domains C and D) and two hydrophilic domains (domains A and B). EII complexes may exist as distinct proteins or as a single multidomain protein. The PTS catalyzes the uptake of carbohydrates and their conversion into their respective phosphoesters during transport. There are four successive phosphoryl transfers in the PTS. Initial autophosphorylation of EI, using PEP as a substrate, is followed by transfer of the phosphoryl group from EI to HPr. EIIA catalyzes the self-phosphoryl transfer from HPr after which the phosphoryl group is transferred to histidine or cysteine residues of EIIB. The sugar is transported through the membrane-bound EIIC and is phosphorylated by the appropriate sugar-specific EIIB.
